One subsystem of model (SysBioChalmers/EnzymeConstrained_humanModels), a genome-scale metabolic model of Homo sapiens: 16 reactions and 8 genes.

- H+ + lanosterol + NADPH → 24,25-dihydrolanosterol + NADP+ in the cytosol. HMR_1535 (EC 1.3.1.72), encoded by DHCR24.
- 24,25-dihydrolanosterol + H+ + NADPH + O2 → 4,4-dimethyl-14alpha-hydroxymethyl-5alpha-cholesta-8-en-3beta-ol + H2O + NADP+ in the cytosol. Sterol 14Alpha-Demethylase (EC 1.14.13.70), encoded by CYP51A1.
- 4,4-dimethyl-14alpha-hydroxymethyl-5alpha-cholesta-8-en-3beta-ol + H+ + NADPH + O2 → 4,4-dimethyl-14alpha-formyl-5alpha-cholesta-8-en-3beta-ol + 2 H2O + NADP+ in the cytosol. Sterol 14Alpha-Demethylase (EC 1.14.13.70), encoded by CYP51A1.
- 4,4-dimethyl-14alpha-formyl-5alpha-cholesta-8-en-3beta-ol + NADPH + O2 → 4,4-dimethyl-5alpha-cholesta-8,14-dien-3-beta-ol + formate + H2O + NADP+ in the cytosol. Sterol 14Alpha-Demethylase (EC 1.14.13.70), encoded by CYP51A1.
- 4,4-dimethyl-5alpha-cholesta-8,14-dien-3-beta-ol + H+ + NADPH → 4,4-dimethyl-5alpha-cholesta-8-en-3-beta-ol + NADP+ in the cytosol. Delta14-Sterol Reductase (EC 1.3.1.70), encoded by LBR or TM7SF2. PMID 11111101.
- 4,4-dimethyl-5alpha-cholesta-8-en-3-beta-ol + H+ + NADPH + O2 → 4alpha-hydroxymethyl-4beta-methyl-5alpha-cholesta-8-en-3beta-ol + H2O + NADP+ in the cytosol. Methylsterol Monooxygenase (EC 1.14.13.72), encoded by MSMO1.
- 4alpha-hydroxymethyl-4beta-methyl-5alpha-cholesta-8-en-3beta-ol + H+ + NADPH + O2 → 4alpha-formyl-4beta-methyl-5alpha-cholesta-8-en-3beta-ol + 2 H2O + NADP+ in the cytosol. Methylsterol Monooxygenase (EC 1.14.13.72), encoded by MSMO1.
- 4alpha-formyl-4beta-methyl-5alpha-cholesta-8-en-3beta-ol + H+ + NADPH + O2 → 4alpha-carboxy-4beta-methyl-5alpha-cholesta-8-en-3beta-ol + H2O + NADP+ in the cytosol. Methylsterol Monooxygenase (EC 1.14.13.72), encoded by MSMO1.
- 4alpha-carboxy-4beta-methyl-5alpha-cholesta-8-en-3beta-ol + NADP+ → 4alpha-methyl-5alpha-cholesta-8-en-3-one + CO2 + H+ + NADPH in the cytosol. 3Beta-Hydroxysteroid-4Alpha-Carboxylate 3-Dehydrogenase (Decarboxylating) (EC 1.1.1.170), encoded by NSDHL.
- 4alpha-methyl-5alpha-cholesta-8-en-3-one + H+ + NADPH → 4alpha-methyl-cholesta-8-enol + NADP+ in the cytosol. 3Beta-Hydroxysteroid 3-Dehydrogenase (EC 1.1.1.270), encoded by HSD17B7.
- 4alpha-methyl-cholesta-8-enol + H+ + NADPH + O2 → 4alpha-hydroxymethyl-5alpha-cholesta-8-en-3beta-ol + H2O + NADP+ in the cytosol. Methylsterol Monooxygenase (EC 1.14.13.72), encoded by MSMO1.
- 4alpha-hydroxymethyl-5alpha-cholesta-8-en-3beta-ol + H+ + NADPH + O2 → 4alpha-formyl-5alpha-cholesta-8-en-3beta-ol + 2 H2O + NADP+ in the cytosol. Methylsterol Monooxygenase (EC 1.14.13.72), encoded by MSMO1.
- 4alpha-formyl-5alpha-cholesta-8-en-3beta-ol + H+ + NADPH + O2 → 4alpha-carboxy-5alpha-cholesta-8-en-3beta-ol + H2O + NADP+ in the cytosol. Methylsterol Monooxygenase (EC 1.14.13.72), encoded by MSMO1.
- 4alpha-carboxy-5alpha-cholesta-8-en-3beta-ol + NADP+ → 5alpha-cholesta-8-en-3-one + CO2 + H+ + NADPH in the cytosol. 3Beta-Hydroxysteroid-4Alpha-Carboxylate 3-Dehydrogenase (Decarboxylating) (EC 1.1.1.170), encoded by NSDHL.
- 5alpha-cholesta-8-en-3-one + H+ + NADPH → cholestenol + NADP+ in the cytosol. 3Beta-Hydroxysteroid 3-Dehydrogenase (EC 1.1.1.270), encoded by HSD17B7.
- cholestenol → lathosterol in the cytosol. HMR_1553 (EC 5.3.3.5), encoded by EBP. PMID 11111101, 12133002, 4475632, 5810070.

Genes: DHCR24, CYP51A1, LBR, TM7SF2, MSMO1, NSDHL, HSD17B7, EBP

Subsystem: Cholesterol biosynthesis 3 (Kandustch-Russell pathway)